One subsystem of KBase model GCF_001442535.1, a genome-scale metabolic model of Lysobacter antibioticus: 8 reactions and 7 genes.
The model file names no subsystems; reactions are grouped by the subsystem or pathway that their identifiers have in BiGG, VMH, KEGG or MetaCyc, so a group may be only a fragment of its pathway.

reaction | equation | compartment | EC | gene rule | PMID
2-Methyl-3-oxopropanoate:NAD+ oxidoreductase (CoA-propanoylating) | NAD + CoA + 3-Oxo-2-methylpropanoate <-> NADH + CO2 + Propionyl-CoA | cytosol | 1.2.1.27 | GLA29479_RS10600 | -
propanoyl-CoA:oxaloacetate C-propanoyltransferase (thioester-hydrolysing, 1-carboxyethyl-forming) | H2O + Oxaloacetate + Propionyl-CoA -> CoA + H+ + 2-Methylcitrate | cytosol | 2.3.3.5, 4.1.3.31 | GLA29479_RS14790 | -
2-Hydroxybutane-1,2,3-tricarboxylate hydro-lyase | 2-Methylcitrate <-> H2O + cis-2-Methylaconitate | cytosol | 4.2.1.79 | GLA29479_RS14710 | -
(2S,3R)-3-Hydroxybutane-1,2,3-tricarboxylate hydro-lyase | Methylisocitrate <-> H2O + cis-2-Methylaconitate | cytosol | 4.2.1.99 | GLA29479_RS08095 | -
Propanoate:CoA ligase (ADP-forming) | ATP + CoA + Propionate <-> ADP + Phosphate + Propionyl-CoA | cytosol | 6.2.1.13 | GLA29479_RS14650 and GLA29479_RS14805 | -
(2S,3R)-3-hydroxybutane-1,2,3-tricarboxylate pyruvate-lyase (succinate-forming) | Methylisocitrate <-> Pyruvate + Succinate | cytosol | 4.1.3.30 | GLA29479_RS14795 | -
ATP:propanoate adenylyltransferase | PPi + Propionyladenylate -> ATP + Propionate | cytosol | 6.2.1.1, 6.2.1.17 | GLA29479_RS14650 | -
Propionyladenylate:CoA propionyltransferase | CoA + Propionyladenylate -> AMP + H+ + Propionyl-CoA | cytosol | 6.2.1.1, 6.2.1.17 | GLA29479_RS14650 | -

Genes: GLA29479_RS10600, GLA29479_RS14790, GLA29479_RS14795, GLA29479_RS14650, GLA29479_RS14805, GLA29479_RS14710, GLA29479_RS08095

Subsystem: Propanoate metabolism